model_modified (SysBioChalmers/EnzymeConstrained_humanModels): Carnitine shuttle (endoplasmic reticular)
Organism: Homo sapiens
131 reactions and 6 genes.

- CoA + O-acetylcarnitine <=> acetyl-CoA + L-carnitine in the endoplasmic reticulum. HMR_2780 (EC 2.3.1.7), encoded by CRAT. PMID 14598172, 2351134, 6361812, 8132483.
- L-carnitine [cytosol] + O-acetylcarnitine [endoplasmic reticulum] <=> L-carnitine [endoplasmic reticulum] + O-acetylcarnitine [cytosol]. HMR_2778, encoded by SLC22A5. PMID 14598172, 18406340, 6361812, 8132483, 1735445, 1988962, 2351134, 2355017, 7892212.
- L-carnitine [cytosol] + malonyl-carnitin [endoplasmic reticulum] <=> L-carnitine [endoplasmic reticulum] + malonyl-carnitin [cytosol]. HMR_2783, encoded by SLC25A20 or SLC25A29. PMID 14598172, 18406340, 6361812, 8132483, 1735445, 1988962, 2351134, 2355017, 7892212.
- CoA + malonyl-carnitin <=> L-carnitine + malonyl-CoA in the endoplasmic reticulum. HMR_2785 (EC 2.3.1.7), encoded by CRAT. PMID 1735445, 1988962, 2355017, 6361812, 7892212.
- dodecanoylcarnitine [endoplasmic reticulum] + L-carnitine [cytosol] <=> dodecanoylcarnitine [cytosol] + L-carnitine [endoplasmic reticulum]. HMR_2787, encoded by SLC22A5.
- CoA + dodecanoylcarnitine <=> lauroyl-CoA + L-carnitine in the endoplasmic reticulum. HMR_2788 (EC 2.3.1.7), encoded by CRAT.
- L-carnitine [cytosol] + tridecanoylcarnitine [endoplasmic reticulum] <=> L-carnitine [endoplasmic reticulum] + tridecanoylcarnitine [cytosol]. HMR_2789, encoded by SLC22A5.
- CoA + tridecanoylcarnitine <=> L-carnitine + tridecanoyl-CoA in the endoplasmic reticulum. HMR_2790 (EC 2.3.1.7), encoded by CRAT.
- L-carnitine [cytosol] + tetradecanoylcarnitine [endoplasmic reticulum] <=> L-carnitine [endoplasmic reticulum] + tetradecanoylcarnitine [cytosol]. HMR_2791, encoded by SLC22A5.
- CoA + tetradecanoylcarnitine <=> L-carnitine + myristoyl-CoA in the endoplasmic reticulum. HMR_2792 (EC 2.3.1.7), encoded by CRAT.
- L-carnitine [cytosol] + tetradecenoylcarnitine(5) [endoplasmic reticulum] <=> L-carnitine [endoplasmic reticulum] + tetradecenoylcarnitine(5) [cytosol]. HMR_2793, encoded by SLC22A5.
- (9E)-tetradecenoyl-CoA + L-carnitine <=> CoA + tetradecenoylcarnitine(5) in the endoplasmic reticulum. HMR_2794 (EC 2.3.1.7), encoded by CRAT.
- L-carnitine [cytosol] + tetradecenoylcarnitine(7) [endoplasmic reticulum] <=> L-carnitine [endoplasmic reticulum] + tetradecenoylcarnitine(7) [cytosol]. HMR_2795, encoded by SLC22A5.
- (7Z)-tetradecenoyl-CoA + L-carnitine <=> CoA + tetradecenoylcarnitine(7) in the endoplasmic reticulum. HMR_2796 (EC 2.3.1.7), encoded by CRAT.
- L-carnitine [cytosol] + tetradecenoylcarnitine(9) [endoplasmic reticulum] <=> L-carnitine [endoplasmic reticulum] + tetradecenoylcarnitine(9) [cytosol]. HMR_2797, encoded by SLC22A5.
- 5-tetradecenoyl-CoA + L-carnitine <=> CoA + tetradecenoylcarnitine(9) in the endoplasmic reticulum. HMR_2798 (EC 2.3.1.7), encoded by CRAT.
- L-carnitine [cytosol] + pentadecanoylcarnitine [endoplasmic reticulum] <=> L-carnitine [endoplasmic reticulum] + pentadecanoylcarnitine [cytosol]. HMR_2799, encoded by SLC22A5.
- CoA + pentadecanoylcarnitine <=> L-carnitine + pentadecanoyl-CoA in the endoplasmic reticulum. HMR_2800 (EC 2.3.1.7), encoded by CRAT.
- L-carnitine [cytosol] + L-palmitoylcarnitine [endoplasmic reticulum] <=> L-carnitine [endoplasmic reticulum] + L-palmitoylcarnitine [cytosol]. HMR_2801, encoded by SLC22A5. PMID 14598172, 18406340, 6361812, 8132483, 1735445, 1988962, 2351134, 2355017, 7892212, 9399886.
- CoA + L-palmitoylcarnitine <=> L-carnitine + palmitoyl-CoA in the endoplasmic reticulum. HMR_2803 (EC 2.3.1.7), encoded by CRAT. PMID 1735445, 1988962, 2355017, 6361812, 7892212, 7711730.
- hexadecenoylcarnitine(9) [endoplasmic reticulum] + L-carnitine [cytosol] <=> hexadecenoylcarnitine(9) [cytosol] + L-carnitine [endoplasmic reticulum]. HMR_2805, encoded by SLC22A5.
- 7-hexadecenoyl-CoA + L-carnitine <=> CoA + hexadecenoylcarnitine(9) in the endoplasmic reticulum. HMR_2806 (EC 2.3.1.7), encoded by CRAT.
- L-carnitine [cytosol] + palmitoleoyl-carnitine [endoplasmic reticulum] <=> L-carnitine [endoplasmic reticulum] + palmitoleoyl-carnitine [cytosol]. HMR_2807, encoded by SLC22A5. PMID 14598172, 18406340, 6361812, 8132483, 1735445, 1988962, 2351134, 2355017, 7892212.
- CoA + palmitoleoyl-carnitine <=> L-carnitine + palmitoleoyl-CoA in the endoplasmic reticulum. HMR_2809 (EC 2.3.1.7), encoded by CRAT. PMID 1735445, 1988962, 2355017, 6361812, 7892212.
- heptadecanoylcarnitine [endoplasmic reticulum] + L-carnitine [cytosol] <=> heptadecanoylcarnitine [cytosol] + L-carnitine [endoplasmic reticulum]. HMR_2811, encoded by SLC22A5.
- CoA + heptadecanoylcarnitine <=> heptadecanoyl-CoA + L-carnitine in the endoplasmic reticulum. HMR_2812 (EC 2.3.1.7), encoded by CRAT.
- heptadecenoylcarnitine(7) [endoplasmic reticulum] + L-carnitine [cytosol] <=> heptadecenoylcarnitine(7) [cytosol] + L-carnitine [endoplasmic reticulum]. HMR_2813, encoded by SLC22A5.
- (10Z)-heptadecenoyl-CoA + L-carnitine <=> CoA + heptadecenoylcarnitine(7) in the endoplasmic reticulum. HMR_2814 (EC 2.3.1.7), encoded by CRAT.
- heptadecenoylcarnitine(8) [endoplasmic reticulum] + L-carnitine [cytosol] <=> heptadecenoylcarnitine(8) [cytosol] + L-carnitine [endoplasmic reticulum]. HMR_2815, encoded by SLC22A5.
- 9-heptadecenoyl-CoA + L-carnitine <=> CoA + heptadecenoylcarnitine(8) in the endoplasmic reticulum. HMR_2816 (EC 2.3.1.7), encoded by CRAT.
- L-carnitine [cytosol] + stearoylcarnitine [endoplasmic reticulum] <=> L-carnitine [endoplasmic reticulum] + stearoylcarnitine [cytosol]. HMR 2817, encoded by SLC22A5.
- CoA + stearoylcarnitine <=> L-carnitine + stearoyl-CoA in the endoplasmic reticulum. Carnitine O-Acetyltransferase (EC 2.3.1.7), encoded by CRAT.
- L-carnitine [cytosol] + octadecenoylcarnitine(5) [endoplasmic reticulum] <=> L-carnitine [endoplasmic reticulum] + octadecenoylcarnitine(5) [cytosol]. HMR 2821, encoded by SLC22A5.
- (13Z)-octadecenoyl-CoA + L-carnitine <=> CoA + octadecenoylcarnitine(5) in the endoplasmic reticulum. HMR_2822 (EC 2.3.1.7), encoded by CRAT.
- L-carnitine [cytosol] + octadecenoylcarnitine(7) [endoplasmic reticulum] <=> L-carnitine [endoplasmic reticulum] + octadecenoylcarnitine(7) [cytosol]. HMR_2823, encoded by SLC22A5.
- CoA + octadecenoylcarnitine(7) <=> cis-vaccenoyl-CoA + L-carnitine in the endoplasmic reticulum. HMR_2824 (EC 2.3.1.7), encoded by CRAT.
- L-carnitine [endoplasmic reticulum] + L-oleoylcarnitine [cytosol] => L-carnitine [cytosol] + L-oleoylcarnitine [endoplasmic reticulum]. HMR_2825, encoded by SLC22A5. PMID 14598172, 18406340, 6361812, 8132483, 1735445, 1988962, 2351134, 2355017, 7892212.
- L-carnitine [cytosol] + octadecenoylcarnitine(11) [endoplasmic reticulum] <=> L-carnitine [endoplasmic reticulum] + octadecenoylcarnitine(11) [cytosol]. HMR_2831, encoded by SLC22A5.
- CoA + L-oleoylcarnitine <=> L-carnitine + oleoyl-CoA in the endoplasmic reticulum. Carnitine O-Acetyltransferase (EC 2.3.1.7), encoded by CRAT. PMID 1735445, 1988962, 2355017, 6361812, 7892212.
- (9E)-octadecenoylcarnitine [cytosol] + L-carnitine [endoplasmic reticulum] => (9E)-octadecenoylcarnitine [endoplasmic reticulum] + L-carnitine [cytosol]. HMR_2829, encoded by SLC22A5.
- (9E)-octadecenoylcarnitine + CoA => (9E)-octadecenoyl-CoA + L-carnitine in the endoplasmic reticulum. HMR_2830 (EC 2.3.1.7), encoded by CRAT.
- (7Z)-octadecenoyl-CoA + L-carnitine <=> CoA + octadecenoylcarnitine(11) in the endoplasmic reticulum. HMR_2832 (EC 2.3.1.7), encoded by CRAT.
- (6Z,9Z)-octadecadienoylcarnitine [cytosol] + L-carnitine [endoplasmic reticulum] => (6Z,9Z)-octadecadienoylcarnitine [endoplasmic reticulum] + L-carnitine [cytosol]. HMR_2833, encoded by SLC22A5.
- (6Z,9Z)-octadecadienoylcarnitine + CoA => (6Z,9Z)-octadecadienoyl-CoA + L-carnitine in the endoplasmic reticulum. HMR_2834 (EC 2.3.1.7), encoded by CRAT.
- L-carnitine [cytosol] + nonadecanoylcarnitine [endoplasmic reticulum] <=> L-carnitine [endoplasmic reticulum] + nonadecanoylcarnitine [cytosol]. HMR_2835, encoded by SLC22A5.
- CoA + nonadecanoylcarnitine <=> L-carnitine + nonadecanoyl-CoA in the endoplasmic reticulum. HMR_2836 (EC 2.3.1.7), encoded by CRAT.
- eicosanoylcarnitine [endoplasmic reticulum] + L-carnitine [cytosol] <=> eicosanoylcarnitine [cytosol] + L-carnitine [endoplasmic reticulum]. HMR_2837, encoded by SLC22A5.
- CoA + eicosanoylcarnitine <=> eicosanoyl-CoA + L-carnitine in the endoplasmic reticulum. HMR_2838 (EC 2.3.1.7), encoded by CRAT.
- eicosenoylcarnitine(9) [endoplasmic reticulum] + L-carnitine [cytosol] <=> eicosenoylcarnitine(9) [cytosol] + L-carnitine [endoplasmic reticulum]. HMR_2839, encoded by SLC22A5.
- (11Z)-eicosenoyl-CoA + L-carnitine <=> CoA + eicosenoylcarnitine(9) in the endoplasmic reticulum. HMR_2840 (EC 2.3.1.7), encoded by CRAT.
- eicosenoylcarnitine(11) [endoplasmic reticulum] + L-carnitine [cytosol] <=> eicosenoylcarnitine(11) [cytosol] + L-carnitine [endoplasmic reticulum]. HMR_2841, encoded by SLC22A5.
- 9-eicosenoyl-CoA + L-carnitine <=> CoA + eicosenoylcarnitine(11) in the endoplasmic reticulum. HMR_2842 (EC 2.3.1.7), encoded by CRAT.
- eicosenoylcarnitine(7) [endoplasmic reticulum] + L-carnitine [cytosol] <=> eicosenoylcarnitine(7) [cytosol] + L-carnitine [endoplasmic reticulum]. HMR_2843, encoded by SLC22A5.
- (13Z)-eicosenoyl-CoA + L-carnitine <=> CoA + eicosenoylcarnitine(7) in the endoplasmic reticulum. HMR_2844 (EC 2.3.1.7), encoded by CRAT.
- (8Z,11Z)-eicosadienoylcarnitine [cytosol] + L-carnitine [endoplasmic reticulum] <=> (8Z,11Z)-eicosadienoylcarnitine [endoplasmic reticulum] + L-carnitine [cytosol]. HMR_2845, encoded by SLC22A5.
- (8Z,11Z)-eicosadienoyl-CoA + L-carnitine <=> (8Z,11Z)-eicosadienoylcarnitine + CoA in the endoplasmic reticulum. HMR_2846 (EC 2.3.1.7), encoded by CRAT.
- (5Z,8Z,11Z)-eicosatrienoylcarnitine [cytosol] + L-carnitine [endoplasmic reticulum] <=> (5Z,8Z,11Z)-eicosatrienoylcarnitine [endoplasmic reticulum] + L-carnitine [cytosol]. HMR_2847, encoded by SLC22A5.
- (5Z,8Z,11Z)-eicosatrienoyl-CoA + L-carnitine <=> (5Z,8Z,11Z)-eicosatrienoylcarnitine + CoA in the endoplasmic reticulum. HMR_2848 (EC 2.3.1.7), encoded by CRAT.
- heneicosanoylcarnitine [endoplasmic reticulum] + L-carnitine [cytosol] <=> heneicosanoylcarnitine [cytosol] + L-carnitine [endoplasmic reticulum]. HMR_2849, encoded by SLC22A5.
- CoA + heneicosanoylcarnitine <=> heneicosanoyl-CoA + L-carnitine in the endoplasmic reticulum. HMR_2850 (EC 2.3.1.7), encoded by CRAT.
- docosanoylcarnitine [endoplasmic reticulum] + L-carnitine [cytosol] <=> docosanoylcarnitine [cytosol] + L-carnitine [endoplasmic reticulum]. HMR 2851, encoded by SLC22A5.
- CoA + docosanoylcarnitine <=> docosanoyl-CoA + L-carnitine in the endoplasmic reticulum. Carnitine O-Acetyltransferase (EC 2.3.1.7), encoded by CRAT.
- docosenoylcarnitine [endoplasmic reticulum] + L-carnitine [cytosol] <=> docosenoylcarnitine [cytosol] + L-carnitine [endoplasmic reticulum]. HMR_2853, encoded by SLC22A5.
- (13Z)-docosenoyl-CoA + L-carnitine <=> CoA + docosenoylcarnitine in the endoplasmic reticulum. HMR_2854 (EC 2.3.1.7), encoded by CRAT.
- docosenoylcarnitine(11) [endoplasmic reticulum] + L-carnitine [cytosol] <=> docosenoylcarnitine(11) [cytosol] + L-carnitine [endoplasmic reticulum]. HMR_2855, encoded by SLC22A5.
- (11Z)-docosenoyl-CoA + L-carnitine <=> CoA + docosenoylcarnitine(11) in the endoplasmic reticulum. HMR_2856 (EC 2.3.1.7), encoded by CRAT.
- L-carnitine [cytosol] + octadecatrienoylcarnitine [endoplasmic reticulum] <=> L-carnitine [endoplasmic reticulum] + octadecatrienoylcarnitine [cytosol]. HMR 2857, encoded by SLC22A5.
- CoA + octadecatrienoylcarnitine <=> L-carnitine + linolenoyl-CoA in the endoplasmic reticulum. Carnitine O-Acetyltransferase (EC 2.3.1.7), encoded by CRAT.
- (6Z,9Z,12Z,15Z)-octadecatetraenoylcarnitine [cytosol] + L-carnitine [endoplasmic reticulum] <=> (6Z,9Z,12Z,15Z)-octadecatetraenoylcarnitine [endoplasmic reticulum] + L-carnitine [cytosol]. HMR 2861, encoded by SLC22A5.
- (6Z,9Z,12Z,15Z)-octadecatetraenoyl-CoA + L-carnitine <=> (6Z,9Z,12Z,15Z)-octadecatetraenoylcarnitine + CoA in the endoplasmic reticulum. Carnitine O-Acetyltransferase (EC 2.3.1.7), encoded by CRAT.
- (8Z,11Z,14Z,17Z)-eicosatetraenoylcarnitine [cytosol] + L-carnitine [endoplasmic reticulum] <=> (8Z,11Z,14Z,17Z)-eicosatetraenoylcarnitine [endoplasmic reticulum] + L-carnitine [cytosol]. HMR_2863, encoded by SLC22A5.
- (8Z,11Z,14Z,17Z)-eicosatetraenoyl-CoA + L-carnitine <=> (8Z,11Z,14Z,17Z)-eicosatetraenoylcarnitine + CoA in the endoplasmic reticulum. HMR_2864 (EC 2.3.1.7), encoded by CRAT.
- (5Z,8Z,11Z,14Z,17Z)-eicosapentaenoylcarnitine [cytosol] + L-carnitine [endoplasmic reticulum] <=> (5Z,8Z,11Z,14Z,17Z)-eicosapentaenoylcarnitine [endoplasmic reticulum] + L-carnitine [cytosol]. HMR 2865, encoded by SLC22A5.
- (5Z,8Z,11Z,14Z,17Z)-eicosapentaenoyl-CoA + L-carnitine <=> (5Z,8Z,11Z,14Z,17Z)-eicosapentaenoylcarnitine + CoA in the endoplasmic reticulum. Carnitine O-Acetyltransferase (EC 2.3.1.7), encoded by CRAT.
- (7Z,10Z,13Z,16Z,19Z)-docosapentaenoylcarnitine [cytosol] + L-carnitine [endoplasmic reticulum] <=> (7Z,10Z,13Z,16Z,19Z)-docosapentaenoylcarnitine [endoplasmic reticulum] + L-carnitine [cytosol]. HMR_2867, encoded by SLC22A5.
- (7Z,10Z,13Z,16Z,19Z)-docosapentaenoyl-CoA + L-carnitine <=> (7Z,10Z,13Z,16Z,19Z)-docosapentaenoylcarnitine + CoA in the endoplasmic reticulum. HMR_2868 (EC 2.3.1.7), encoded by CRAT.
- docosahexaenoylcarnitine [endoplasmic reticulum] + L-carnitine [cytosol] <=> docosahexaenoylcarnitine [cytosol] + L-carnitine [endoplasmic reticulum]. HMR_2869, encoded by SLC22A5.
- (4Z,7Z,10Z,13Z,16Z,19Z)-docosahexaenoyl-CoA + L-carnitine <=> CoA + docosahexaenoylcarnitine in the endoplasmic reticulum. HMR_2870 (EC 2.3.1.7), encoded by CRAT.
- (11Z,14Z,17Z)-eicosatrienoylcarnitine [cytosol] + L-carnitine [endoplasmic reticulum] <=> (11Z,14Z,17Z)-eicosatrienoylcarnitine [endoplasmic reticulum] + L-carnitine [cytosol]. HMR_2871, encoded by SLC22A5.
- (11Z,14Z,17Z)-eicosatrienoyl-CoA + L-carnitine <=> (11Z,14Z,17Z)-eicosatrienoylcarnitine + CoA in the endoplasmic reticulum. HMR_2872 (EC 2.3.1.7), encoded by CRAT.
- 13,16,19-docosatrienoylcarnitine [cytosol] + L-carnitine [endoplasmic reticulum] <=> 13,16,19-docosatrienoylcarnitine [endoplasmic reticulum] + L-carnitine [cytosol]. HMR_2873, encoded by SLC22A5.
- 13,16,19-docosatrienoyl-CoA + L-carnitine <=> 13,16,19-docosatrienoylcarnitine + CoA in the endoplasmic reticulum. HMR_2874 (EC 2.3.1.7), encoded by CRAT.
- 10,13,16,19-docosatetraenoylcarnitine [cytosol] + L-carnitine [endoplasmic reticulum] <=> 10,13,16,19-docosatetraenoylcarnitine [endoplasmic reticulum] + L-carnitine [cytosol]. HMR_2875, encoded by SLC22A5.
- 10,13,16,19-docosatetraenoyl-CoA + L-carnitine <=> 10,13,16,19-docosatetraenoylcarnitine + CoA in the endoplasmic reticulum. HMR_2876 (EC 2.3.1.7), encoded by CRAT.
- 12,15,18,21-tetracosatetraenoylcarnitine [cytosol] + L-carnitine [endoplasmic reticulum] <=> 12,15,18,21-tetracosatetraenoylcarnitine [endoplasmic reticulum] + L-carnitine [cytosol]. HMR_2878, encoded by SLC22A5.
- 12,15,18,21-tetracosatetraenoyl-CoA + L-carnitine <=> 12,15,18,21-tetracosatetraenoylcarnitine + CoA in the endoplasmic reticulum. HMR_2879 (EC 2.3.1.7), encoded by CRAT.
- L-carnitine [cytosol] + linoleic-carnitine [endoplasmic reticulum] <=> L-carnitine [endoplasmic reticulum] + linoleic-carnitine [cytosol]. HMR_2880, encoded by SLC22A5.
- CoA + linoleic-carnitine <=> L-carnitine + linoleoyl-CoA in the endoplasmic reticulum. HMR_2882 (EC 2.3.1.7), encoded by CRAT.
- gamma-linolenoylcarnitine [endoplasmic reticulum] + L-carnitine [cytosol] <=> gamma-linolenoylcarnitine [cytosol] + L-carnitine [endoplasmic reticulum]. HMR 2884, encoded by SLC22A5.
- CoA + gamma-linolenoylcarnitine <=> gamma-linolenoyl-CoA + L-carnitine in the endoplasmic reticulum. Carnitine O-Acetyltransferase (EC 2.3.1.7), encoded by CRAT.
- eicosatrienoylcarnitine [endoplasmic reticulum] + L-carnitine [cytosol] <=> eicosatrienoylcarnitine [cytosol] + L-carnitine [endoplasmic reticulum]. HMR 2888, encoded by SLC22A5.
- CoA + eicosatrienoylcarnitine <=> dihomo-gamma-linolenoyl-CoA + L-carnitine in the endoplasmic reticulum. Carnitine O-Acetyltransferase (EC 2.3.1.7), encoded by CRAT.
- arachidonyl-carnitine [endoplasmic reticulum] + L-carnitine [cytosol] <=> arachidonyl-carnitine [cytosol] + L-carnitine [endoplasmic reticulum]. HMR_2892, encoded by SLC22A5.
- arachidonyl-carnitine + CoA <=> arachidonyl-CoA + L-carnitine in the endoplasmic reticulum. HMR_2894 (EC 2.3.1.7), encoded by CRAT.
- L-carnitine [cytosol] + ocosatetraenoylcarnitine [endoplasmic reticulum] <=> L-carnitine [endoplasmic reticulum] + ocosatetraenoylcarnitine [cytosol]. HMR_2896, encoded by SLC22A5.
- (7Z,10Z,13Z,16Z)-docosatetraenoyl-CoA + L-carnitine <=> CoA + ocosatetraenoylcarnitine in the endoplasmic reticulum. HMR_2897 (EC 2.3.1.7), encoded by CRAT.
- (4Z,7Z,10Z,13Z,16Z)-docosapentaenoylcarnitine [cytosol] + L-carnitine [endoplasmic reticulum] <=> (4Z,7Z,10Z,13Z,16Z)-docosapentaenoylcarnitine [endoplasmic reticulum] + L-carnitine [cytosol]. HMR_2898, encoded by SLC22A5.
- (4Z,7Z,10Z,13Z,16Z)-docosapentaenoyl-CoA + L-carnitine <=> (4Z,7Z,10Z,13Z,16Z)-docosapentaenoylcarnitine + CoA in the endoplasmic reticulum. HMR_2899 (EC 2.3.1.7), encoded by CRAT.
- eicosadienoylcarnitine [endoplasmic reticulum] + L-carnitine [cytosol] <=> eicosadienoylcarnitine [cytosol] + L-carnitine [endoplasmic reticulum]. HMR_2900, encoded by SLC22A5.
- (11Z,14Z)-eicosadienoyl-CoA + L-carnitine <=> CoA + eicosadienoylcarnitine in the endoplasmic reticulum. HMR_2901 (EC 2.3.1.7), encoded by CRAT.
- (13Z,16Z)-docosadienoylcarnitine [cytosol] + L-carnitine [endoplasmic reticulum] <=> (13Z,16Z)-docosadienoylcarnitine [endoplasmic reticulum] + L-carnitine [cytosol]. HMR_2902, encoded by SLC22A5.
- (13Z,16Z)-docosadienoyl-CoA + L-carnitine <=> (13Z,16Z)-docosadienoylcarnitine + CoA + H+ in the endoplasmic reticulum. HMR_2903 (EC 2.3.1.7), encoded by CRAT.
- 10,13,16-docosatrienoylcarnitine [cytosol] + L-carnitine [endoplasmic reticulum] <=> 10,13,16-docosatrienoylcarnitine [endoplasmic reticulum] + L-carnitine [cytosol]. HMR_2904, encoded by SLC22A5.
- 10,13,16-docosatrienoyl-CoA + L-carnitine <=> 10,13,16-docosatrienoylcarnitine + CoA in the endoplasmic reticulum. HMR_2905 (EC 2.3.1.7), encoded by CRAT.
- CoA + tricosanoylcarnitine <=> L-carnitine + tricosanoyl-CoA in the cytosol. HMR_2906 (EC 2.3.1.21), encoded by CPT1A or CPT1B.
- L-carnitine [cytosol] + tricosanoylcarnitine [endoplasmic reticulum] <=> L-carnitine [endoplasmic reticulum] + tricosanoylcarnitine [cytosol]. HMR_2907, encoded by SLC22A5.
- CoA + tricosanoylcarnitine <=> L-carnitine + tricosanoyl-CoA in the endoplasmic reticulum. HMR_2908 (EC 2.3.1.7), encoded by CRAT.
- L-carnitine [cytosol] + tetracosanoylcarnitine [endoplasmic reticulum] <=> L-carnitine [endoplasmic reticulum] + tetracosanoylcarnitine [cytosol]. HMR_2910, encoded by SLC22A5.
- CoA + tetracosanoylcarnitine <=> L-carnitine + tetracosanoyl-CoA in the endoplasmic reticulum. HMR_2911 (EC 2.3.1.7), encoded by CRAT.
- (15Z)-tetracosenoylcarnitine [cytosol] + L-carnitine [endoplasmic reticulum] <=> (15Z)-tetracosenoylcarnitine [endoplasmic reticulum] + L-carnitine [cytosol]. HMR_2913, encoded by SLC22A5.
- (15Z)-tetracosenoyl-CoA + L-carnitine <=> (15Z)-tetracosenoylcarnitine + CoA in the endoplasmic reticulum. HMR_2914 (EC 2.3.1.7), encoded by CRAT.
- CoA + tetracosanoylcarnitine <=> L-carnitine + tetracosanoyl-CoA in the cytosol. HMR_2909 (EC 2.3.1.21), encoded by CPT1A or CPT1B.
- (15Z)-tetracosenoyl-CoA + L-carnitine <=> (15Z)-tetracosenoylcarnitine + CoA in the cytosol. HMR_2912 (EC 2.3.1.21), encoded by CPT1A or CPT1B.
- CoA + hexacosanoylcarnitine <=> hexacosanoyl-CoA + L-carnitine in the cytosol. HMR_2915 (EC 2.3.1.21), encoded by CPT1A or CPT1B.
- hexacosanoylcarnitine [endoplasmic reticulum] + L-carnitine [cytosol] <=> hexacosanoylcarnitine [cytosol] + L-carnitine [endoplasmic reticulum]. HMR_2916, encoded by SLC22A5.
- CoA + hexacosanoylcarnitine <=> hexacosanoyl-CoA + L-carnitine in the endoplasmic reticulum. HMR_2917 (EC 2.3.1.7), encoded by CRAT.
- hexacosenoylcarnitine [endoplasmic reticulum] + L-carnitine [cytosol] <=> hexacosenoylcarnitine [cytosol] + L-carnitine [endoplasmic reticulum]. HMR_2919, encoded by SLC22A5.
- CoA + hexacosenoylcarnitine <=> hexacosenoyl-CoA + L-carnitine in the cytosol. HMR_2918 (EC 2.3.1.21), encoded by CPT1A or CPT1B.
- (9Z,12Z,15Z,18Z,21Z)-tetracosapentaenoyl-CoA + L-carnitine <=> (9Z,12Z,15Z,18Z,21Z)-tetracosapentaenoylcarnitine + CoA in the cytosol. HMR_2921 (EC 2.3.1.21), encoded by CPT1A or CPT1B.
- (9Z,12Z,15Z,18Z,21Z)-tetracosapentaenoylcarnitine [cytosol] + L-carnitine [endoplasmic reticulum] <=> (9Z,12Z,15Z,18Z,21Z)-tetracosapentaenoylcarnitine [endoplasmic reticulum] + L-carnitine [cytosol]. HMR_2922, encoded by SLC22A5.
- (9Z,12Z,15Z,18Z,21Z)-tetracosapentaenoyl-CoA + L-carnitine <=> (9Z,12Z,15Z,18Z,21Z)-tetracosapentaenoylcarnitine + CoA in the endoplasmic reticulum. HMR_2923 (EC 2.3.1.7), encoded by CRAT.
- (9Z,12Z,15Z,18Z)-tetracosatetraenoyl-CoA + L-carnitine <=> (9Z,12Z,15Z,18Z)-tetracosatetraenoylcarnitine + CoA in the cytosol. HMR_2924 (EC 2.3.1.21), encoded by CPT1A or CPT1B.
- (9Z,12Z,15Z,18Z)-tetracosatetraenoylcarnitine [cytosol] + L-carnitine [endoplasmic reticulum] <=> (9Z,12Z,15Z,18Z)-tetracosatetraenoylcarnitine [endoplasmic reticulum] + L-carnitine [cytosol]. HMR_2925, encoded by SLC22A5.
- (9Z,12Z,15Z,18Z)-tetracosatetraenoyl-CoA + L-carnitine <=> (9Z,12Z,15Z,18Z)-tetracosatetraenoylcarnitine + CoA in the endoplasmic reticulum. HMR_2926 (EC 2.3.1.7), encoded by CRAT.
- (6Z,9Z,12Z,15Z,18Z)-tetracosapentaenoyl-CoA + L-carnitine <=> (6Z,9Z,12Z,15Z,18Z)-tetracosapentaenoylcarnitine + CoA in the cytosol. HMR_2927 (EC 2.3.1.21), encoded by CPT1A or CPT1B.
- (6Z,9Z,12Z,15Z,18Z)-tetracosapentaenoylcarnitine [cytosol] + L-carnitine [endoplasmic reticulum] <=> (6Z,9Z,12Z,15Z,18Z)-tetracosapentaenoylcarnitine [endoplasmic reticulum] + L-carnitine [cytosol]. HMR_2928, encoded by SLC22A5.
- (6Z,9Z,12Z,15Z,18Z)-tetracosapentaenoyl-CoA + L-carnitine <=> (6Z,9Z,12Z,15Z,18Z)-tetracosapentaenoylcarnitine + CoA in the endoplasmic reticulum. HMR_2929 (EC 2.3.1.7), encoded by CRAT.
- (6Z,9Z,12Z,15Z,18Z,21Z)-tetracosahexaenoyl-CoA + L-carnitine <=> (6Z,9Z,12Z,15Z,18Z,21Z)-tetracosahexaenoylcarnitine + CoA in the cytosol. HMR_2930 (EC 2.3.1.21), encoded by CPT1A or CPT1B.
- (6Z,9Z,12Z,15Z,18Z,21Z)-tetracosahexaenoylcarnitine [cytosol] + L-carnitine [endoplasmic reticulum] <=> (6Z,9Z,12Z,15Z,18Z,21Z)-tetracosahexaenoylcarnitine [endoplasmic reticulum] + L-carnitine [cytosol]. HMR_2931, encoded by SLC22A5.
- (6Z,9Z,12Z,15Z,18Z,21Z)-tetracosahexaenoyl-CoA + L-carnitine <=> (6Z,9Z,12Z,15Z,18Z,21Z)-tetracosahexaenoylcarnitine + CoA in the endoplasmic reticulum. HMR_2932 (EC 2.3.1.7), encoded by CRAT.
- CoA + hexacosenoylcarnitine <=> hexacosenoyl-CoA + L-carnitine in the endoplasmic reticulum. HMR_2920 (EC 2.3.1.7), encoded by CRAT.